One subsystem of AGORA2 Staphylococcus epidermidis NIHLM031, a genome-scale metabolic model of Staphylococcus epidermidis NIHLM031, version 2.01: 13 reactions and 7 genes.

1. Maltodextrin glucosidase (dextrin), EC 3.2.1.20
   Dextrin + 5 Water => 6 D-glucose  (cytosol)
   Genes: WP_002457706.1

2. Sucrose:sucrose 1F-beta-D-fructosyltransferase
   2 Sucrose <=> 1F-beta-D-Fructosylsucrose + D-glucose  (cytosol)
   Genes: WP_002501573.1 or HMPREF9980_RS01900

3. beta-fructofuranosidase, EC 3.2.1.26
   Water + Sucrose 6-phosphate => D-Fructose + D-Glucose 6-phosphate  (cytosol)

4. 3 phospho D glyceroyl phosphate alpha D glucose 1 phosphate 6 phosphotransferase
   3-Phospho-D-glyceroyl phosphate + D-Glucose 1-phosphate <=> 3-Phospho-D-glycerate + Alpha-D-Glucose 1,6-bisphosphate  (cytosol)
   Genes: HMPREF9980_RS11770 or WP_002446661.1

5. Isomaltose 6-alpha-D-glucanohydrolase, EC 3.2.1.10
   Water + Isomaltose, Brachiose => 2 D-glucose  (cytosol)
   Genes: WP_002457706.1

6. maltose-6-phosphate hydrolase, EC 3.2.1.122
   Water + Maltose 6-phosphate => D-Glucose 6-phosphate + D-glucose  (cytosol)

7. Maltodextrin glucosidase (maltoheptaose), EC 3.2.1.1
   Water + maltoheptaose => D-glucose + Maltohexaose  (cytosol)
   Genes: WP_002457706.1

8. Maltodextrin glucosidase (maltohexaose), EC 3.2.1.1
   Water + Maltohexaose => D-glucose + maltopentaose  (cytosol)
   Genes: WP_002457706.1

9. Maltodextrin glucosidase (maltopentaose), EC 3.2.1.1
   Water + maltopentaose => D-glucose + Maltotetraose  (cytosol)
   Genes: WP_002457706.1

10. Maltodextrin glucosidase (maltotetraose), EC 3.2.1.1
   Water + Maltotetraose => D-glucose + maltotriose  (cytosol)
   Genes: WP_002457706.1

11. Maltodextrin Glucosidase (Maltotriose), EC 3.2.1.20
   Water + maltotriose => D-glucose + Maltose  (cytosol)
   Genes: WP_002457706.1

12. Alpha-Glucosidase, EC 3.2.1.20
   Water + Maltose => 2 D-glucose  (cytosol)
   Genes: WP_002457706.1 or HMPREF9980_RS07855

13. maltose O-acetyltransferase, EC 2.3.1.79
   Acetyl-CoA + Maltose <=> Acetyl-maltose + Coenzyme A  (cytosol)
   Genes: HMPREF9980_RS03355

Genes: WP_002457706.1, HMPREF9980_RS11770, WP_002446661.1, HMPREF9980_RS07855, HMPREF9980_RS03355, WP_002501573.1, HMPREF9980_RS01900

Subsystem: Starch and sucrose metabolism